One subsystem of allOutput (diCenzo-GC/S_meliloti_pSymA_swapping), a genome-scale metabolic model of an organism or community that the file does not name: 6 reactions and 11 genes.
The model file names no subsystems; reactions are grouped by the subsystem or pathway that their identifiers have in BiGG, VMH, KEGG or MetaCyc, so a group may be only a fragment of its pathway.

1. 5-Oxoproline amidohydrolase (ATP-hydrolysing), EC 3.5.2.9
   ATP + 2 H2O + 5-Oxoproline -> H+ + ADP + Phosphate + L-Glutamate  (cytosol)
   Genes: smb20023

2. L-Glutamate:L-cysteine gamma-ligase (ADP-forming), EC 6.3.2.2
   ATP + L-Cysteine + L-Glutamate -> H+ + ADP + Phosphate + gamma-Glutamylcysteine  (cytosol)
   Genes: smc00825

3. gamma-L-Glutamyl-L-cysteine:glycine ligase (ADP-forming), EC 6.3.2.3
   Glycine + ATP + gamma-Glutamylcysteine -> H+ + ADP + Phosphate + GSH  (cytosol)
   Genes: smc00419

4. glutathione hydralase (periplasmic), EC 2.3.2.2, 3.4.19.13
   H2O + GSH <-> L-Glutamate + Cys-Gly  (cytosol)
   Genes: smb20585

5. membrane alanyl aminopeptidase, EC 3.4.11.1, 3.4.11.2, 3.4.11.23
   H2O + Cys-Gly <-> Glycine + L-Cysteine  (cytosol)
   Genes: smc02825 or sma1473 or smc02370 or (smb21002 or smc00298) or smc00585

6. glutathione:NADP+ oxidoreductase, EC 1.6.4.2, 1.8.1.7
   NADP + 2 GSH <-> H+ + NADPH + Oxidized glutathione  (cytosol)
   Genes: smc00154

Subsystem: Glutathione metabolism